terpenoid backbone biosynthesis in an organism or community that the file does not name
Subsystem of Model Exported from COBRA Toolbox (emilpaulitz/PCM), a genome-scale metabolic model of an organism or community that the file does not name. It holds 18 reactions and 28 genes.

1. isopentenyl-diphosphate Delta3-Delta2-isomerase (R01123), EC 5.3.3.2
   [PR0101] Isopentenyl_diphosphate ⇌ Dimethylallyl_diphosphate  (chloroplast)
   Genes: lcl_AYRZ02000005.1_prot_PHT82534.1_1988 or lcl_AYRZ02000005.1_prot_PHT82535.1_1989

2. dimethylallyltranstransferase_d0 (DMAT_h), EC 2.5.1.1
   [PR0101] Isopentenyl_diphosphate + Dimethylallyl_diphosphate → Diphosphate, Pyrophosphate + Geranyl_diphosphate  (chloroplast)

3. 2-C-methyl-D-erythritol 4-phosphate cytidylyltransferase (MEPCT_h), EC 2.7.7.60
   Cytidine triphosphate + H+, proton + 2-C-Methyl-D-erythritol_4-phosphate ⇌ Diphosphate, Pyrophosphate + 4-Cytidine_5-diphospho-2-C-methyl-D-erythritol  (chloroplast)

4. geranylgeranyl pyrophosphate synthetase d0 (GPPS_h), EC 2.5.1.29
   [PR0101] Isopentenyl_diphosphate + [PR010301] trans_trans-Farnesyl_diphosphate ⇌ Diphosphate, Pyrophosphate + Geranylgeranyl_diphosphate  (chloroplast)

5. geranylgeranyl reductase (R02063), EC 1.3.1.83
   3 Nicotinamide adenine dinucleotide phosphate - reduced + 3 H+, proton + Geranylgeranyl_diphosphate → 3 Nicotinamide adenine dinucleotide phosphate + [PR010401] Phytyl_diphosphate  (chloroplast)
   Genes: lcl_AYRZ02000003.1_prot_PHT88351.1_3230

6. geranylgeranyl-diphosphate:isopentenyl-diphosphate transferase (adding 2 isopentenyl units) (R09246), EC 2.5.1.82
   3 H+, proton + 2 [PR0101] Isopentenyl_diphosphate + Geranylgeranyl_diphosphate → 2 Diphosphate, Pyrophosphate + all-trans-Hexaprenyl diphosphate  (chloroplast)
   Genes: GRMZM2G112728_T05.CDS or GRMZM2G163809_T05.CDS or GRMZM2G112728_T03.CDS or GRMZM2G115077_T01.CDS or GRMZM2G112728_T01.CDS or GRMZM2G163809_T03.CDS or GRMZM2G163809_T06.CDS or GRMZM2G112728_T06.CDS or GRMZM2G112728_T04.CDS or GRMZM2G163809_T04.CDS or GRMZM2G112728_T02.CDS or GRMZM2G163809_T01.CDS or GRMZM2G163809_T02.CDS
   Note: Evidence and GPR from Uniprot or BRENDA

7. CDP-ME_kinase (CDPMEK_h), EC 2.7.1.148
   Adenosine 5-triphosphate + 4-Cytidine_5-diphospho-2-C-methyl-D-erythritol → Adenosine 5-diphosphate + H+, proton + 2-Phospho-4-cytidine_5-diphospho-2-C-methyl-D-erythritol  (chloroplast)
   Genes: T459_01837

8. dimethylallyl diphosphate:ferredoxin oxidoreductase (R08210), EC 1.17.7.4
   2 H+, proton + 2 Reduced ferredoxin + [PR0101] 1-Hydroxy-2-methyl-2-butenyl_4-diphosphate → H2O, water + 2 Oxidized ferredoxin + Dimethylallyl_diphosphate  (chloroplast)

9. acetyl-CoA:acetoacetyl-CoA C-acetyltransferase (thioester-hydrolysing, carboxymethyl-forming) (R01978), EC 2.3.3.10
   H2O, water + [FA0705] CoA 2:0 [Acetyl coenzyme A] + Acetoacetyl-CoA → Coenzyme A + (S)-3-Hydroxy-3-methylglutaryl-CoA  (chloroplast)
   Genes: Potri.003G120300 or Potri.001G111700 or Potri.003G120400
   Note: Evidence and GPR from Uniprot or BRENDA

10. dimethylallyl-diphosphate diphosphate-lyase (isoprene-forming) (R08199), EC 4.2.3.27
   Dimethylallyl_diphosphate → Diphosphate, Pyrophosphate + Isoprene  (chloroplast)
   Note: Evidence and GPR from Uniprot or BRENDA

11. 1-deoxy-D-xylulose-5-phosphate_synthase (DXS_h), EC 2.2.1.7
   Pyruvate + H+, proton + Glyceraldehyde 3-phosphate → CO2, carbon dioxide + 1-Deoxy-D-xylulose_5-phosphate  (chloroplast)
   Genes: lcl_AYRZ02000001.1_prot_PHT95029.1_2911

12. 1-deoxy-D-xylulose-5-phosphate_isomeroreductase (DXPRI_h), EC 1.1.1.267
   Nicotinamide adenine dinucleotide phosphate + 2-C-Methyl-D-erythritol_4-phosphate ⇌ Nicotinamide adenine dinucleotide phosphate - reduced + H+, proton + 1-Deoxy-D-xylulose_5-phosphate  (chloroplast)
   Genes: lcl_AYRZ02000003.1_prot_PHT88181.1_3060

13. (E)-4-hydroxy-3-methylbut-2-enyl-diphosphate synthase (HMEPS_h), EC 1.17.7.1
   H+, proton + 2 Reduced ferredoxin + 2-C-Methyl-D-erythritol 2 4-cyclodiphosphate → H2O, water + 2 Oxidized ferredoxin + [PR0101] 1-Hydroxy-2-methyl-2-butenyl_4-diphosphate  (chloroplast)
   Genes: T459_28778 or lcl_AYRZ02000011.1_prot_PHT69291.1_2112

14. acetyl-CoA:acetyl-CoA C-acetyltransferase (R00238), EC 2.3.1.16, 2.3.1.9
   2 [FA0705] CoA 2:0 [Acetyl coenzyme A] + 4 H+, proton ⇌ Coenzyme A + Acetoacetyl-CoA  (chloroplast)
   Genes: lcl_AYRZ02000007.1_prot_PHT75942.1_867
   Note: Evidence and GPR from Uniprot or BRENDA

15. (2E,6E)-farnesyl-diphosphate:isopentenyl-diphosphate farnesyltranstransferase (adding 5 isopentenyl units) (R09248), EC 2.5.1.90
   3 H+, proton + 5 [PR0101] Isopentenyl_diphosphate + [PR010301] trans_trans-Farnesyl_diphosphate → 5 Diphosphate, Pyrophosphate + all-trans-Octaprenyl diphosphate  (chloroplast)
   Genes: GRMZM2G112728_T05.CDS or GRMZM2G163809_T05.CDS or GRMZM2G112728_T03.CDS or GRMZM2G115077_T01.CDS or GRMZM2G112728_T01.CDS or GRMZM2G163809_T03.CDS or GRMZM2G163809_T06.CDS or GRMZM2G112728_T06.CDS or GRMZM2G112728_T04.CDS or GRMZM2G163809_T04.CDS or GRMZM2G112728_T02.CDS or GRMZM2G163809_T01.CDS or GRMZM2G163809_T02.CDS
   Note: Evidence and GPR from Uniprot or BRENDA

16. 2-Phospho-4-(cytidine 5'-diphospho)-2-C-methyl-D-erythritol CMP-lyase (cyclizing) (R05637), EC 4.6.1.12
   2-Phospho-4-cytidine_5-diphospho-2-C-methyl-D-erythritol → Cytidine 5-monophosphate + 2-C-Methyl-D-erythritol 2 4-cyclodiphosphate  (chloroplast)
   Genes: T459_00226 or lcl_AYRZ02000001.1_prot_PHT92344.1_226

17. (2E,6E)-farnesyl diphosphate synthase (FPPS_h), EC 2.5.1.10
   [PR0101] Isopentenyl_diphosphate + Geranyl_diphosphate → Diphosphate, Pyrophosphate + [PR010301] trans_trans-Farnesyl_diphosphate  (chloroplast)

18. (2E,6E)-farnesol:NAD+ 1-oxidoreductase (R10412), EC 1.1.1.354
   Nicotinamide adenine dinucleotide + (2E,6E)-Farnesol → Nicotinamide adenine dinucleotide - reduced + H+, proton + 2-trans,6-trans-Farnesal  (chloroplast)
   Genes: GRMZM5G836994_T01.CDS
   Note: Evidence and GPR from Uniprot or BRENDA